ROS detoxification in Escherichia coli PA45
Subsystem of AGORA2 Escherichia coli PA45, a genome-scale metabolic model of Escherichia coli PA45, version 2.01. It holds 3 reactions and 8 genes.

- 2 proton + 2 superoxide -> Hydrogen peroxide + O2 in the cytosol. Superoxide Dismutase (EC 1.15.1.1), encoded by BD57_RS02175 or BD57_RS14280 or (BD57_RS14325 or BD57_RS19385). KEGG R00275; MetaNetX MNXR104498.
- Hydrogen peroxide + Reduced thioredoxin -> 2 Water + Oxidized thioredoxin in the cytosol. hydrogen peroxide reductase (thioredoxin) (EC 1.11.1.7), encoded by BD57_RS02805. MetaNetX MNXR84323.
- 2 Hydrogen peroxide -> 2 Water + O2 in the cytosol. Hydrogen-Peroxide:Hydrogen-Peroxide Oxidoreductase Ec:1.11.1.6, encoded by BD57_RS01980 or BD57_RS18865 or BD57_RS13900. MetaNetX MNXR1045.